Cardiolipin Biosynthesis CL(16:1(9Z)/16:1(9Z)/16:1(11Z)/20:0) (PW012841)

Organism: Saccharomyces cerevisiae S288C
Source: YMDB

Proteins:
Probable 1-acyl-sn-glycerol-3-phosphate acyltransferase (SLC1, YDL052C, P33333); Glycerol-3-phosphate O-acyltransferase 1 (GPT1, YBL011W, P32784); Glycerol-3-phosphate O-acyltransferase 2 (GPT2, YKR067W, P36148); Lysophospholipid acyltransferase (ALE1, YOR175C, Q08548); CDP-diacylglycerol--glycerol-3-phosphate 3-phosphatidyltransferase (PGS1, YCL004W, P25578); Phosphatidate cytidylyltransferase (CDS1, YBR029C, P38221); Cardiolipin synthase (CRD1, YDL142C, Q07560); Lipase 5 (TGL5, YOR081C, Q12043); Lipase 4 (TGL4, YKR089C, P36165); Phosphatidylglycerophosphatase GEP4, mitochondrial (GEP4, YHR100C, P38812); Taz1p (N1NWI7); Cld1p (N1P9W4); Mitochondrial distribution and morphology protein 35 (MDM35, YKL053C-A, O60200); Mitochondrial distribution and morphology protein 10 (MDM10, YAL010C, P18409); Maintenance of mitochondrial morphology protein 1 (MMM1, YLL006W, P41800); Mitochondrial distribution and morphology protein 34 (MDM34, YGL219C, P53083); Phosphatidate cytidylyltransferase, mitochondrial (TAM41, YGR046W, P53230); Protein UPS1, mitochondrial (UPS1, YLR193C, Q05776); Lysophosphatidic acid:oleoyl-CoA acyltransferase 1 (LOA1, YPR139C, Q06508); Mitochondrial distribution and morphology protein 12 (MDM12, YOL009C, Q92328)

Metabolites:
Coenzyme A; Glycerol 3-phosphate; Pyrophosphate; LPA(16:0/0:0); Cytidine triphosphate; Palmityl-CoA; Dihydroxyacetone phosphate; Cytidine monophosphate; NADPH; NADP; hexadec-2-enoyl-CoA; palmitoyl-CoA; hydron; water; phosphate; PA(16:0/16:1(9Z)); PA(16:1(9Z)/16:1(9Z)); PG(16:1(9Z)/16:1(9Z)); CL(16:1(9Z)/16:1(9Z)/16:1(11Z)/20:0); 1-MLCL(0:0/16:0/16:0/16:0); 2-MLCL(16:0/16:0/16:0/0:0); CDP-DG(16:1(11Z)/20:0); CDP-DG(16:1(9Z)/16:1(9Z)); PGP(16:1(9Z)/16:1(9Z)); Glycerone phosphate

Reactions of these enzymes among the pathway's metabolites:
1. PA(16:1(9Z)/16:1(9Z)) + Hydrogen Ion + Cytidine triphosphate => Pyrophosphate + CDP-DG(16:1(9Z)/16:1(9Z)); enzyme: Phosphatidate cytidylyltransferase (CDS1), Phosphatidate cytidylyltransferase, mitochondrial (TAM41)
2. CDP-DG(16:1(9Z)/16:1(9Z)) + Glycerol 3-phosphate => PGP(16:1(9Z)/16:1(9Z)) + Hydrogen Ion + Cytidine monophosphate; enzyme: CDP-diacylglycerol--glycerol-3-phosphate 3-phosphatidyltransferase (PGS1)
3. PGP(16:1(9Z)/16:1(9Z)) + Water => Phosphate + PG(16:1(9Z)/16:1(9Z)); enzyme: Phosphatidylglycerophosphatase GEP4, mitochondrial (GEP4)
4. PG(16:1(9Z)/16:1(9Z)) + CDP-DG(16:1(11Z)/20:0) => Cytidine monophosphate + Hydrogen Ion + CL(16:1(9Z)/16:1(9Z)/16:1(11Z)/20:0); enzyme: Cardiolipin synthase (CRD1)
5. CL(16:1(9Z)/16:1(9Z)/16:1(11Z)/20:0) => 1-MLCL(0:0/16:0/16:0/16:0); enzyme: Cld1p (N1P9W4)
6. 2-MLCL(16:0/16:0/16:0/0:0) => CL(16:1(9Z)/16:1(9Z)/16:1(11Z)/20:0); enzyme: Taz1p (N1NWI7)